One subsystem of Desulfovibrio_11 (cgj-tang/MAMBO_MCMC_run), a genome-scale metabolic model of Nitratidesulfovibrio vulgaris str. Hildenborough: 9 reactions and 5 genes.
The model file names no subsystems; reactions are grouped by the subsystem or pathway that their identifiers have in BiGG, VMH, KEGG or MetaCyc, so a group may be only a fragment of its pathway.

1. 5-methyltetrahydrofolate:NADP+ oxidoreductase, EC 1.5.1.20
   NADP + 5-Methyltetrahydrofolate <-> NADPH + H+ + 5-10-Methylenetetrahydrofolate  (cytosol_0)
   Genes: fig|882.5.peg.939

2. 5,10-methylenetetrahydrofolate:NADP+ oxidoreductase, EC 1.5.1.5
   NADP + 5-10-Methylenetetrahydrofolate <-> NADPH + 5-10-Methenyltetrahydrofolate  (cytosol_0)
   Genes: (fig|882.5.peg.307) and (fig|882.5.peg.307)

3. 5,10-Methenyltetrahydrofolate 5-hydrolase(decyclizing), EC 3.5.4.9
   H2O + 5-10-Methenyltetrahydrofolate <-> H+ + 10-Formyltetrahydrofolate  (cytosol_0)
   Genes: (fig|882.5.peg.307) and (fig|882.5.peg.307)

4. rxn03005, EC 2.1.2.2
   2 H+ + Tetrahydrofolate + N-Formyl-GAR <-> H2O + 5-10-Methenyltetrahydrofolate + GAR  (cytosol_0)
   Genes: fig|882.5.peg.692

5. S Aminomethyldihydrolipoylprotein 6S tetrahydrofolate aminomethyltransferase ammonia forming, EC 2.1.2.10
   H2O + 5-10-Methenyltetrahydrofolate <-> H+ + 5-Formyltetrahydrofolate  (cytosol_0)
   Genes: fig|882.5.peg.692

6. 5-Formyltetrahydrofolate:L-glutamate N-formiminotransferase, EC 2.1.2.5
   L-Glutamate + 5-Formyltetrahydrofolate <-> H+ + Tetrahydrofolate + N-Formyl-L-glutamate  (cytosol_0)
   Genes: fig|882.5.peg.3055

7. 5-Formyltetrahydrofolate cyclo-ligase (ADP-forming), EC 6.3.3.2
   ATP + 5-Formyltetrahydrofolate -> ADP + Phosphate + 5-10-Methenyltetrahydrofolate  (cytosol_0)
   Genes: fig|882.5.peg.346

8. 5-methyltetrahydrofolate:NAD+ oxidoreductase, EC 1.5.1.20
   NAD + 5-Methyltetrahydrofolate <-> NADH + H+ + 5-10-Methylenetetrahydrofolate  (cytosol_0)
   Genes: fig|882.5.peg.939

9. 5,6,7,8-Tetrahydrofolate:NAD+ oxidoreductase, EC 1.5.1.3
   2 NADH + 2 H+ + Folate -> 2 NAD + Tetrahydrofolate  (cytosol_0)
   Genes: unknown gene

Genes: fig|882.5.peg.939, fig|882.5.peg.307, fig|882.5.peg.3055, fig|882.5.peg.346, fig|882.5.peg.692

Subsystem: One carbon pool by folate